38323.36 (emmamglass/PATHGENN): genome-scale metabolic model of Bartonella henselae
File 38323.36.sbml in the GitHub repository emmamglass/PATHGENN.

The model has 819 reactions, 901 metabolites and 467 genes. Metabolites by compartment: cytosol 852, extracellular 49.
The model file names no subsystems; reactions are grouped by the subsystem or pathway that their identifiers have in BiGG, VMH, KEGG or MetaCyc, so a group may be only a fragment of its pathway.

Subsystems (reactions, genes):
- Reactions with no subsystem: 73, 63
- Purine metabolism: 67, 56
- Exchange and demand reactions: 50, 0
- Transport: 45, 0
- Pyrimidine metabolism: 40, 33
- Fatty acid biosynthesis: 40, 18
- Arginine and proline metabolism: 25, 19
- Glycolysis / Gluconeogenesis: 21, 23
- Metabolism of xenobiotics by cytochrome P450: 20, 2
- Ubiquinone and other terpenoid-quinone biosynthesis: 17, 12
- Porphyrin and chlorophyll metabolism: 15, 21
- Glycine, serine and threonine metabolism: 15, 18
- One carbon pool by folate: 15, 13
- Cysteine and methionine metabolism: 14, 15
- Citrate cycle (TCA cycle): 13, 17
- Pentose phosphate pathway: 13, 14
- Glycerophospholipid metabolism: 13, 10
- Pantothenate and CoA biosynthesis: 13, 11
- Valine, leucine and isoleucine degradation: 12, 7
- Nicotinate and nicotinamide metabolism: 12, 11
- Phenylalanine, tyrosine and tryptophan biosynthesis: 12, 15
- Phenylalanine metabolism: 11, 13
- Lipopolysaccharide biosynthesis: 10, 11
- Alanine, aspartate and glutamate metabolism: 10, 11
- Lysine biosynthesis: 9, 13
- Thiamine metabolism: 9, 10
- Valine, leucine and isoleucine biosynthesis: 9, 4
- Vitamin B6 metabolism: 9, 7
- Riboflavin metabolism: 8, 7
- Terpenoid backbone biosynthesis: 8, 7
- Pyruvate metabolism: 8, 10
- Fatty acid elongation: 7, 3
- Fatty Acid Degradation: 7, 7
- Amino sugar and nucleotide sugar metabolism: 7, 8
- Peptidoglycan biosynthesis: 6, 8
- Folate biosynthesis: 6, 3
- Glutathione metabolism: 6, 7
- Selenocompound metabolism: 5, 10
- Aminobenzoate degradation: 5, 5
- Nitrogen metabolism: 5, 6
- Glyoxylate and dicarboxylate metabolism: 5, 10
- Naphthalene degradation: 5, 2
- Fructose and mannose metabolism: 5, 5
- Fluorobenzoate degradation: 5, 1
- Limonene and pinene degradation: 4, 4
- beta-Alanine metabolism: 4, 6
- Tryptophan metabolism: 4, 4
- Histidine metabolism: 4, 3
- Chloroalkane and chloroalkene degradation: 4, 3
- Methane metabolism: 4, 4
- Biotin metabolism: 4, 4
- Drug metabolism - cytochrome P450: 4, 2
- Xylene degradation: 4, 1
- Monoterpenoid biosynthesis: 3, 1
- fatty acid beta-oxidation II (peroxisome): 3, 2
- Inositol phosphate metabolism: 3, 4
- Carotenoid biosynthesis: 3, 1
- D-Glutamine and D-glutamate metabolism: 3, 3
- Tyrosine metabolism: 3, 3
- Drug metabolism - other enzymes: 2, 4
- Sulfur metabolism: 2, 1
- Pentose and glucuronate interconversions: 2, 2
- Glycerolipid metabolism: 2, 2
- D-Alanine metabolism: 2, 3
- Carbon fixation in photosynthetic organisms: 2, 2
- Propanoate metabolism: 2, 1
- Aminoacyl-tRNA biosynthesis: 2, 3
- molybdenum cofactor biosynthesis: 2, 3
- Sphingolipid metabolism: 2, 2
- Starch and sucrose metabolism: 2, 2
- Benzoate degradation: 2, 1
- superpathway of cytosolic glycolysis (plants), pyruvate dehydrogenase and TCA cycle: 1, 4
- pyruvate fermentation to acetate and lactate I: 1, 5
- Geraniol degradation: 1, 2
- unsaturated, even numbered fatty acid beta-oxidation: 1, 3
- Biosynthesis of unsaturated fatty acids: 1, 3
- Streptomycin biosynthesis: 1, 3
- Lipoic acid metabolism: 1, 2
- Butirosin and neomycin biosynthesis: 1, 1
- Ascorbate and aldarate metabolism: 1, 1
- Dioxin degradation: 1, 1
- Polycyclic aromatic hydrocarbon degradation: 1, 1
- Polyketide sugar unit biosynthesis: 1, 1
- beta-alanine biosynthesis II: 1, 1
- Ether lipid metabolism: 1, 1
- cyanate degradation: 1, 1
- superpathway of seleno-compound metabolism: 1, 2
- Steroid hormone biosynthesis: 1, 1
- glycerol degradation V: 1, 1
- Styrene degradation: 1, 2
- Retinol metabolism: 1, 1
- Biosynthesis of ansamycins: 1, 1
- Kdo transfer to lipid IVA III (Chlamydia): 1, 1
- Chlorocyclohexane and chlorobenzene degradation: 1, 1
- superpathway of (Kdo)2-lipid A biosynthesis: 1, 1
- C5-Branched dibasic acid metabolism: 1, 2
- thiosulfate oxidation II (via tetrathionate): 1, 0
- nitrite-dependent anaerobic methane oxidation: 1, 0
- L-lysine biosynthesis I: 1, 0
- iron reduction and absorption: 1, 0
- L-methionine biosynthesis IV (archaea): 1, 0
- assimilatory sulfate reduction II: 1, 0

Biomass reaction Biomass Reaction: 0.4 Protein biosynthesis + 0.15 RNA transcription + 0.05 DNA replication + 0.05 Lipid + 0.2 Cofactor Pool + 20 H2O + 20 ATP => Biomass + 20 ADP + 20 Phosphate